# Phosphatidylcholine/Phosphatidylethanolamine Biosynthesis PC(18:1(9Z)/20:3(8Z,11Z,14Z)) | PE(18:1(9Z)/20:3(8Z,11Z,14Z)) (SMP0100216, PW101243)

Organism: Caenorhabditis elegans
Category: Metabolic

## Description
Phosphatidylcholines (PC) are a class of phospholipids that incorporate a phosphocholine headgroup into a diacylglycerol backbone. They are the most abundant phospholipid in eukaryotic cell membranes and has both structural and signalling roles. In eukaryotes, there exist two phosphatidylcholine biosynthesis pathways: the Kennedy pathway and the methylation pathway. The Kennedy pathway begins with the direct phosphorylation of free choline into phosphocholine followed by conversion into CDP-choline and subsequently phosphatidylcholine. It is the major synthesis route in animals. In the visualization, all enzymes that are dark green in colour are membrane-localized. The first reaction of the Kennedy pathway involves the cytosol-localized enzyme choline/ethanolamine kinase catalyzing the conversion of choline into phosphocholine. Second, choline-phosphate cytidylyltransferase, localized to the endoplasmic reticulum membrane, catalyzes the conversion of phosphocholine to CDP-choline. Last, choline/ethanolaminephosphotransferase catalyzes phosphatidylcholine biosynthesis from CDP-choline. It requires either magnesium or manganese ions as cofactors. A parallel Kennedy pathway forms phosphatidylethanolamine from ethanolamine. Phosphatidylethanolamines (PE) are a class of phospholipids that incorporate a phosphoric acid headgroup into a diacylglycerol backbone. They are the second most abundant phospholipid in eukaryotic cell membranes, and contrary to phosphatidylcholine, they are concentrated with phosphatidylserine in the cell membrane's inner leaflet. Phosphatidylethanolamine is also synthesized from phosphatidylserine at the mitochondrial inner membrane by phosphatidylserine decarboxylase. Phosphatidylserine, itself, is synthesized using a base-exchange reaction with phosphatidylcholine. This reaction is catalyzed by phosphatidylserine synthase which is located in the endoplasmic reticulum membrane.

## Steps
1. Ethanolamine + Adenosine triphosphate => Adenosine diphosphate + Hydrogen Ion + O-Phosphoethanolamine; catalyst: Putative choline kinase B3 (ckb-3); EC 2.7.1.82
2. Cytidine triphosphate + O-Phosphoethanolamine => CDP-Ethanolamine + Pyrophosphate; catalyst: Phosphocholine CYtidylylTransferase (pcyt-2.1); EC 2.7.7.14
3. DG(18:1(9Z)/20:3(8Z,11Z,14Z)/0:0) + CDP-Ethanolamine => Cytidine monophosphate + PE(18:1(9Z)/20:3(8Z,11Z,14Z)); catalyst: Choline/EthanolaminePhosphoTransferase (cept-1)
4. Transport: PE(18:1(9Z)/20:3(8Z,11Z,14Z)) [Endoplasmic Reticulum Membrane] => PE(18:1(9Z)/20:3(8Z,11Z,14Z)) [Mitochondrial Inner Membrane]
5. Transport: PS(18:1(9Z)/20:3(8Z,11Z,14Z)) [Endoplasmic Reticulum Membrane] => PS(18:1(9Z)/20:3(8Z,11Z,14Z)) [Mitochondrial Inner Membrane]
6. PS(18:1(9Z)/20:3(8Z,11Z,14Z)) => PE(18:1(9Z)/20:3(8Z,11Z,14Z)) + Carbon dioxide; catalyst: Phosphatidylserine decarboxylase proenzyme, mitochondrial (psd-1)
7. L-Serine + PC(18:1(9Z)/20:3(8Z,11Z,14Z)) => PS(18:1(9Z)/20:3(8Z,11Z,14Z)) + Choline; catalyst: PhosphatidylSerine SYnthase (pssy-1); EC 2.7.8.-
8. Choline + Adenosine triphosphate => Adenosine diphosphate + Phosphorylcholine; catalyst: Putative choline kinase B3 (ckb-3)
9. Cytidine triphosphate + Phosphorylcholine => CDP-Choline + Pyrophosphate; catalyst: Putative choline-phosphate cytidylyltransferase (pcyt-1); EC 2.7.7.15
10. DG(18:1(9Z)/20:3(8Z,11Z,14Z)/0:0) + CDP-Choline => Cytidine monophosphate + Hydrogen Ion + PC(18:1(9Z)/20:3(8Z,11Z,14Z)); catalyst: Choline/EthanolaminePhosphoTransferase (cept-1)

## Proteins
PhosphatidylSerine SYnthase (pssy-1, Q09643); Phosphocholine CYtidylylTransferase (pcyt-2.1, X5LPX5); Putative choline-phosphate cytidylyltransferase (pcyt-1, P49583); Phosphatidylserine decarboxylase proenzyme, mitochondrial (psd-1, Q10949); Choline/EthanolaminePhosphoTransferase (cept-1, G5EC09); Putative choline kinase B3 (ckb-3, P46560)

## Metabolites
Adenosine diphosphate; Adenosine triphosphate; CDP-Choline; CDP-Ethanolamine; Carbon dioxide; Choline; Cytidine monophosphate; Cytidine triphosphate; DG(18:1(9Z)/20:3(8Z,11Z,14Z)/0:0); Ethanolamine; Hydrogen Ion; L-Serine; O-Phosphoethanolamine; PC(18:1(9Z)/20:3(8Z,11Z,14Z)); PE(18:1(9Z)/20:3(8Z,11Z,14Z)); PS(18:1(9Z)/20:3(8Z,11Z,14Z)); Phosphorylcholine; Pyrophosphate

## References
PMID 28978773, PMID 26121959